Glycerolipid metabolism in Liquorilactobacillus satsumensis DSM 16230 = JCM 12392
Subsystem of Lactobacillus satsumensis DSM 16230 = JCM 12392 (Tjmoutinho/Lactobacillus), a genome-scale metabolic model of Liquorilactobacillus satsumensis DSM 16230 = JCM 12392. It holds 3 reactions and 9 genes.
The model file names no subsystems; reactions are grouped by the subsystem or pathway that their identifiers have in BiGG, VMH, KEGG or MetaCyc, so a group may be only a fragment of its pathway.

1. glycerol:NAD+ 2-oxidoreductase, EC 1.1.1.6
   NAD + Glycerol <=> NADH + H+ + Glycerone  (cytosol)
   Genes: (1423801_._3_._peg_._1525 or 1423801_._3_._peg_._3077) or (1423801_._3_._peg_._1525 or 1423801_._3_._peg_._3077)

2. ATP:glycerol 3-phosphotransferase, EC 2.7.1.30
   ATP + Glycerol <=> ADP + H+ + Glycerol-3-phosphate  (cytosol)
   Genes: 1423801_._3_._peg_._2788 or 1423801_._3_._peg_._2789

3. Glycerol:NAD+ oxidoreductase, EC 1.1.1.-, 1.1.1.1, 1.1.1.21
   NAD + Glycerol <=> NADH + H+ + D-Glyceraldehyde  (cytosol)
   Genes: 1423801_._3_._peg_._217 or 1423801_._3_._peg_._218 or 1423801_._3_._peg_._2566 or 1423801_._3_._peg_._2567 or 1423801_._3_._peg_._2568

Genes: 1423801_._3_._peg_._1525, 1423801_._3_._peg_._3077, 1423801_._3_._peg_._2788, 1423801_._3_._peg_._2789, 1423801_._3_._peg_._217, 1423801_._3_._peg_._218, 1423801_._3_._peg_._2566, 1423801_._3_._peg_._2567, 1423801_._3_._peg_._2568